AGORA 1.03 Clostridium bartlettii DSM 16795: Nucleotide interconversion
Organism: Clostridium bartlettii DSM 16795
57 reactions and 22 genes.

1. Adenylate Kinase, EC 2.7.4.3
   AMP + ATP <=> 2 ADP  (cytosol)
   Genes: 445973.7.peg.113

2. adenylate kinase (Inorganic triphosphate), EC 2.7.4.3
   AMP + triphosphate(5-) <=> ADP + Diphosphate  (cytosol)
   Genes: 445973.7.peg.113

3. Adentylate Kinase (GTP), EC 2.7.4.10, 2.7.4.4
   AMP + GTP <=> ADP + GDP  (cytosol)
   Genes: 445973.7.peg.113

4. ADPribose Diphosphatase, EC 3.6.1.13
   ADPribose + H2O => AMP + 2 H+ + alpha-D-Ribose 5-phosphate  (cytosol)
   Genes: 445973.7.peg.1925 or 445973.7.peg.2118

5. Adenylosuccinate Synthase, EC 6.3.4.4
   L-aspartate(1-) + GTP + IMP => N6-(1,2-Dicarboxyethyl)-AMP + GDP + 2 H+ + phosphate  (cytosol)
   Genes: 445973.7.peg.33

6. 3, 5-Bisphosphate Nucleotidase, EC 3.1.3.7, 3.1.3.97
   H2O + adenosine 3,5-bismonophosphate(4-) => AMP + phosphate  (cytosol)

7. ATPcytidine 5-Phosphotransferase, EC 2.7.1.213, 2.7.1.48
   ATP + Cytidine => ADP + CMP + H+  (cytosol)
   Genes: 445973.7.peg.1221 or 445973.7.peg.260

8. cytidine kinase (GTP), EC 2.7.1.213, 2.7.1.48
   Cytidine + GTP => CMP + GDP + H+  (cytosol)
   Genes: 445973.7.peg.1221 or 445973.7.peg.260

9. Cytidylate Kinase (CMP), EC 2.7.4.14, 2.7.4.25
   ATP + CMP <=> ADP + CDP  (cytosol)
   Genes: 445973.7.peg.1777 or 445973.7.peg.2249

10. adenylate kinase (CTP)
   AMP + CTP <=> ADP + CDP  (cytosol)
   Genes: 445973.7.peg.113

11. Nucleoside-Diphosphate Kinase (ATP:CDP), EC 2.7.4.6
   ATP + CDP <=> ADP + CTP  (cytosol)

12. ribonucleoside-triphosphate reductase (CTP), EC 1.17.4.2
   CTP + Reduced thioredoxin => dCTP + H2O + Oxidized thioredoxin  (cytosol)
   Genes: 445973.7.peg.481 or 445973.7.peg.513

13. adenylate kinase (dCTP)
   AMP + dCTP <=> ADP + dCDP  (cytosol)
   Genes: 445973.7.peg.113

14. Cytidylate Kinase (dCMP), EC 2.7.4.13, 2.7.4.14, 2.7.4.25
   ATP + dCMP <=> ADP + dCDP  (cytosol)
   Genes: 445973.7.peg.1777 or 445973.7.peg.2249

15. Nucleoside-Diphosphate Kinase (ATP:dCDP), EC 2.7.4.6
   ATP + dCDP <=> ADP + dCTP  (cytosol)

16. Ribonucleoside-Diphosphate Reductase (CDP), EC 1.17.4.1
   CDP + Reduced thioredoxin => dCDP + H2O + Oxidized thioredoxin  (cytosol)
   Genes: 445973.7.peg.2243 and 445973.7.peg.2244

17. Deoxyguanylate Kinase (dGMP:ATP), EC 2.7.4.12, 2.7.4.13, 2.7.4.8
   ATP + dGMP <=> ADP + dGDP  (cytosol)
   Genes: 445973.7.peg.1342

18. adenylate kinase (dGTP)
   AMP + dGTP <=> ADP + dGDP  (cytosol)
   Genes: 445973.7.peg.113

19. Nucleoside-Diphosphate Kinase (ATP:dGDP), EC 2.7.4.6
   ATP + dGDP <=> ADP + dGTP  (cytosol)

20. Deoxyuridine Kinase (ATP:Deoxyuridine), EC 2.7.1.145, 2.7.1.21
   ATP + Deoxyuridine => ADP + dUMP + H+  (cytosol)
   Genes: 445973.7.peg.1752

21. ATP:dUMP Phosphotransferase
   ATP + dUMP <=> ADP + dUDP  (cytosol)
   Genes: 445973.7.peg.1441

22. adenylate kinase (dUTP)
   AMP + dUTP <=> ADP + dUDP  (cytosol)
   Genes: 445973.7.peg.113

23. Nucleoside-Diphosphate Kinase (ATP:dUDP), EC 2.7.4.6
   ATP + dUDP <=> ADP + dUTP  (cytosol)

24. Deoxyuridine Phosphorylase, EC 2.4.2.1, 2.4.2.2, 2.4.2.3
   Deoxyuridine + phosphate <=> 2-Deoxy-D-ribose 1-phosphate + uracil  (cytosol)
   Genes: 445973.7.peg.1744 or 445973.7.peg.595

25. IMP Dehydrogenase, EC 1.1.1.205
   H2O + IMP + NAD+ => H+ + NADH + Xanthosine 5-phosphate  (cytosol)
   Genes: 445973.7.peg.585

26. GMP Synthase, EC 6.3.5.2
   ATP + L-glutamine + H2O + Xanthosine 5-phosphate => AMP + L-glutamate(1-) + GMP + 2 H+ + Diphosphate  (cytosol)
   Genes: 445973.7.peg.584

27. Guanylate Kinase (GMP:ATP), EC 2.7.4.8
   ATP + GMP <=> ADP + GDP  (cytosol)
   Genes: 445973.7.peg.1342

28. guanylate kinase (GMPdATP), EC 2.7.4.8
   dATP + GMP <=> dADP + GDP  (cytosol)
   Genes: 445973.7.peg.1342

29. adenylate kinase (dATP)
   AMP + dATP <=> ADP + dADP  (cytosol)
   Genes: 445973.7.peg.113

30. Nucleoside-Diphosphate Kinase (ATP:dADP), EC 2.7.4.6
   ATP + dADP <=> ADP + dATP  (cytosol)

31. ATP:AMP Phosphotransferase Ec:2.7.4.11
   ATP + dAMP(2-) <=> ADP + dADP  (cytosol)
   Genes: 445973.7.peg.113

32. 5-Nucleotidase (GMP), EC 3.1.3.5
   GMP + H2O => Guanosine + phosphate  (cytosol)

33. 5-Nucleotidase (XMP), EC 3.1.3.5
   H2O + Xanthosine 5-phosphate => phosphate + xanthosine  (cytosol)

34. Purine-Nucleoside Phosphorylase (Xanthosine), EC 2.4.2.-, 2.4.2.1
   phosphate + xanthosine <=> alpha-D-Ribose 1-phosphate + Xanthine  (cytosol)
   Genes: 445973.7.peg.1744

35. Purine-Nucleoside Phosphorylase (Adenosine), EC 2.4.2.1
   Adenosine + phosphate <=> Adenine + alpha-D-Ribose 1-phosphate  (cytosol)
   Genes: 445973.7.peg.1744

36. Nucleoside-Diphosphate Kinase (ATP:GDP), EC 2.7.4.6
   ATP + GDP <=> ADP + GTP  (cytosol)

37. Nucleoside-Diphosphate Kinase (ATP:UDP), EC 2.7.4.6
   ATP + UDP <=> ADP + UTP  (cytosol)

38. CTP Synthase (NH3), EC 6.3.4.2
   ATP + Ammonium + UTP => ADP + CTP + 2 H+ + phosphate  (cytosol)
   Genes: 445973.7.peg.1949

39. UTPcytidine 5-phosphotransferase
   Cytidine + UTP => CMP + H+ + UDP  (cytosol)
   Genes: 445973.7.peg.1221 or 445973.7.peg.260

40. ribonucleoside-triphosphate reductase (UTP), EC 1.17.4.2
   Reduced thioredoxin + UTP => dUTP + H2O + Oxidized thioredoxin  (cytosol)
   Genes: 445973.7.peg.481 or 445973.7.peg.513

41. Uridine triphosphate:AMP phosphotransferase
   AMP + UTP <=> ADP + UDP  (cytosol)
   Genes: 445973.7.peg.113

42. 5-Nucleotidase (dAMP), EC 3.1.3.5, 3.1.3.89
   dAMP(2-) + H2O => 2-deoxyadenosine + phosphate  (cytosol)

43. 5-Nucleotidase (AMP), EC 3.1.3.5
   AMP + H2O => Adenosine + phosphate  (cytosol)

44. 5-Nucleotidase (dGMP), EC 3.1.3.5, 3.1.3.89
   dGMP + H2O => Deoxyguanosine + phosphate  (cytosol)

45. guanosine-3,5-bis(diphosphate) 3-diphosphatase, EC 3.1.7.2
   H2O + Guanosine 3,5-bis(diphosphate) => GDP + Diphosphate  (cytosol)
   Genes: 445973.7.peg.2525

46. Ribonucleoside-Diphosphate Reductase (ADP), EC 1.17.4.1
   ADP + Reduced thioredoxin => dADP + H2O + Oxidized thioredoxin  (cytosol)
   Genes: 445973.7.peg.2243 and 445973.7.peg.2244

47. Ribonucleoside-Diphosphate Reductase (GDP), EC 1.17.4.1
   GDP + Reduced thioredoxin => dGDP + H2O + Oxidized thioredoxin  (cytosol)
   Genes: 445973.7.peg.2243 and 445973.7.peg.2244

48. Ribonucleoside-Diphosphate Reductase (UDP), EC 1.17.4.1
   Reduced thioredoxin + UDP => dUDP + H2O + Oxidized thioredoxin  (cytosol)
   Genes: 445973.7.peg.2243 and 445973.7.peg.2244

49. ribonucleoside-triphosphate reductase (ATP), EC 1.17.4.2
   ATP + Reduced thioredoxin => dATP + H2O + Oxidized thioredoxin  (cytosol)
   Genes: 445973.7.peg.481 or 445973.7.peg.513

50. ribonucleoside-triphosphate reductase (GTP), EC 1.17.4.2
   GTP + Reduced thioredoxin => dGTP + H2O + Oxidized thioredoxin  (cytosol)
   Genes: 445973.7.peg.481 or 445973.7.peg.513

51. Thymidine Kinase (ATP:Thymidine), EC 2.7.1.145, 2.7.1.21
   ATP + Thymidine => ADP + dTMP + H+  (cytosol)
   Genes: 445973.7.peg.1752

52. DTMP Kinase, EC 2.7.4.12, 2.7.4.13, 2.7.4.9
   ATP + dTMP => ADP + dTDP  (cytosol)
   Genes: 445973.7.peg.2355

53. adenylate kinase (dTTP)
   AMP + dTTP <=> ADP + dTDP  (cytosol)
   Genes: 445973.7.peg.113

54. Nucleoside-Diphosphate Kinase (ATP:dTDP), EC 2.7.4.6
   ATP + dTDP <=> ADP + dTTP  (cytosol)

55. UMP Kinase, EC 2.7.4.14, 2.7.4.22, 2.7.4.4
   ATP + UMP <=> ADP + UDP  (cytosol)
   Genes: 445973.7.peg.1441

56. ITPcytidine 5-phosphotransferase
   Cytidine + ITP(3-) => CMP + H+ + IDP(3-)  (cytosol)
   Genes: 445973.7.peg.1777 or 445973.7.peg.2249

57. Nucleoside-Diphosphate Kinase (ATP:IDP), EC 2.7.4.6
   ATP + IDP(3-) <=> ADP + ITP(3-)  (cytosol)

Genes: 445973.7.peg.113, 445973.7.peg.1925, 445973.7.peg.2118, 445973.7.peg.33, 445973.7.peg.1949, 445973.7.peg.1221, 445973.7.peg.260, 445973.7.peg.1777, 445973.7.peg.2249, 445973.7.peg.1342, 445973.7.peg.2355, 445973.7.peg.1752, 445973.7.peg.1744, 445973.7.peg.595, 445973.7.peg.584, 445973.7.peg.585, 445973.7.peg.2525, 445973.7.peg.2243, 445973.7.peg.2244, 445973.7.peg.481, 445973.7.peg.513, 445973.7.peg.1441